Reactions with no subsystem in an organism or community that the file does not name (part 287 of 494)
Subsystem of ME_matrix_GlcAer_WT (opencobra/cobratoolbox), a genome-scale metabolic model of an organism or community that the file does not name. It holds 61636 reactions.

- b3516_mRNA_1 + fmet_tRNA_met + H2O + rib_30_ini + rib_50 -> IF1_inact + IF2-GDP + IF3_inact + H+ + Phosphate + rib_ini_b3516_1. tl_ini_b3516_1_rib, no gene assigned.
- b3516_mRNA_1 + 8 fmet_tRNA_met + 8 H2O + 8 rib_30_ini + 8 rib_50 -> 8 IF1_inact + 8 IF2-GDP + 8 IF3_inact + 8 H+ + 8 Phosphate + rib_ini_b3516_8. tl_ini_b3516_8_rib, no gene assigned.
- b3517_mRNA -> b3517_mRNA_1. b3517_mRNA_CONV, no gene assigned.
- b3517_mRNA_1 + 13 fmet_tRNA_met + 13 H2O + 13 rib_30_ini + 13 rib_50 -> 13 IF1_inact + 13 IF2-GDP + 13 IF3_inact + 13 H+ + 13 Phosphate + rib_ini_b3517_13. tl_ini_b3517_13_rib, no gene assigned.
- b3517_mRNA_1 + fmet_tRNA_met + H2O + rib_30_ini + rib_50 -> IF1_inact + IF2-GDP + IF3_inact + H+ + Phosphate + rib_ini_b3517_1. tl_ini_b3517_1_rib, no gene assigned.
- b3517_mRNA_1 + 27 fmet_tRNA_met + 27 H2O + 27 rib_30_ini + 27 rib_50 -> 27 IF1_inact + 27 IF2-GDP + 27 IF3_inact + 27 H+ + 27 Phosphate + rib_ini_b3517_27. tl_ini_b3517_27_rib, no gene assigned.
- RNAP_38 + TU686_DNA_act + 3 ATP C10H12N5O13P3 + 3 CTP C9H12N3O14P3 + 5 GTP C10H12N5O14P3 + 5 UTP C9H11N2O15P3 -> RpoS_mono_inact + 15 Diphosphate + transcr_ini_TU686_cplx. tscr_ini_TU686, no gene assigned.
- GreA_mono + GreB_mono + Mfd_mono + NusA_mono + NusG_mono + Rho_hexa + RpoZ_mono + transcr_ini_TU686_cplx <-> transcr_elo_TU686_cplx. tscr_elo_TU686_ini_rho_dep, no gene assigned.
- 2710 ATP C10H12N5O13P3 + 3573 CTP C9H12N3O14P3 + 3756 GTP C10H12N5O14P3 + 3 H2O + transcr_elo_TU686_cplx + 3530 UTP C9H11N2O15P3 -> GreA_mono_inact + GreB_mono_inact + Mfd_mono_inact + NusA_mono_inact + NusG_mono_inact + Rho_hexa_inact + RpoZ_mono_inact + TU686_DNA_neu + TU686_mRNA + 3 ADP C10H12N5O10P2 + 3 H+ + hRNAP_inact + 3 Phosphate + 13566 Diphosphate. tscr_elo_term_TU686_rho_dep, no gene assigned.
- TU686_DNA_neu -> TU686_DNA_act. TU686_DNA_act_bind, no gene assigned.
- RNase_III_dim + TU686_mRNA <-> TU686_mRNA_cleav_cplx. TU686_cleavage_cplx, no gene assigned.
- TU686_mRNA_cleav_cplx + 111 H2O -> RNase_III_dim_inact + 30 AMP C10H12N5O7P + b2481_mRNA + b2482_mRNA + b2483_mRNA + b2484_mRNA + b2485_mRNA + b2486_mRNA + b2487_mRNA + b2488_mRNA + b2489_mRNA + b2490_mRNA + b2491_mRNA + b2492_mRNA + 14 CMP C9H12N3O8P + 32 GMP C10H12N5O8P + 111 H+ + 24 UMP C9H11N2O9P. TU686_cleavage, no gene assigned.
- b2481_mRNA -> b2481_mRNA_1. b2481_mRNA_CONV, no gene assigned.
- b2481_mRNA_1 + 12 fmet_tRNA_met + 12 H2O + 12 rib_30_ini + 12 rib_50 -> 12 IF1_inact + 12 IF2-GDP + 12 IF3_inact + 12 H+ + 12 Phosphate + rib_ini_b2481_12. tl_ini_b2481_12_rib, no gene assigned.
- b2481_mRNA_1 + fmet_tRNA_met + H2O + rib_30_ini + rib_50 -> IF1_inact + IF2-GDP + IF3_inact + H+ + Phosphate + rib_ini_b2481_1. tl_ini_b2481_1_rib, no gene assigned.
- b2481_mRNA_1 + 6 fmet_tRNA_met + 6 H2O + 6 rib_30_ini + 6 rib_50 -> 6 IF1_inact + 6 IF2-GDP + 6 IF3_inact + 6 H+ + 6 Phosphate + rib_ini_b2481_6. tl_ini_b2481_6_rib, no gene assigned.
- b2482_mRNA -> b2482_mRNA_1. b2482_mRNA_CONV, no gene assigned.
- b2482_mRNA_1 + 19 fmet_tRNA_met + 19 H2O + 19 rib_30_ini + 19 rib_50 -> 19 IF1_inact + 19 IF2-GDP + 19 IF3_inact + 19 H+ + 19 Phosphate + rib_ini_b2482_19. tl_ini_b2482_19_rib, no gene assigned.
- b2482_mRNA_1 + fmet_tRNA_met + H2O + rib_30_ini + rib_50 -> IF1_inact + IF2-GDP + IF3_inact + H+ + Phosphate + rib_ini_b2482_1. tl_ini_b2482_1_rib, no gene assigned.
- b2482_mRNA_1 + 39 fmet_tRNA_met + 39 H2O + 39 rib_30_ini + 39 rib_50 -> 39 IF1_inact + 39 IF2-GDP + 39 IF3_inact + 39 H+ + 39 Phosphate + rib_ini_b2482_39. tl_ini_b2482_39_rib, no gene assigned.
- b2483_mRNA -> b2483_mRNA_1. b2483_mRNA_CONV, no gene assigned.
- b2483_mRNA_1 + 18 fmet_tRNA_met + 18 H2O + 18 rib_30_ini + 18 rib_50 -> 18 IF1_inact + 18 IF2-GDP + 18 IF3_inact + 18 H+ + 18 Phosphate + rib_ini_b2483_18. tl_ini_b2483_18_rib, no gene assigned.
- b2483_mRNA_1 + fmet_tRNA_met + H2O + rib_30_ini + rib_50 -> IF1_inact + IF2-GDP + IF3_inact + H+ + Phosphate + rib_ini_b2483_1. tl_ini_b2483_1_rib, no gene assigned.
- b2483_mRNA_1 + 9 fmet_tRNA_met + 9 H2O + 9 rib_30_ini + 9 rib_50 -> 9 IF1_inact + 9 IF2-GDP + 9 IF3_inact + 9 H+ + 9 Phosphate + rib_ini_b2483_9. tl_ini_b2483_9_rib, no gene assigned.
- b2484_mRNA -> b2484_mRNA_1. b2484_mRNA_CONV, no gene assigned.
- b2484_mRNA_1 + 14 fmet_tRNA_met + 14 H2O + 14 rib_30_ini + 14 rib_50 -> 14 IF1_inact + 14 IF2-GDP + 14 IF3_inact + 14 H+ + 14 Phosphate + rib_ini_b2484_14. tl_ini_b2484_14_rib, no gene assigned.
- b2484_mRNA_1 + fmet_tRNA_met + H2O + rib_30_ini + rib_50 -> IF1_inact + IF2-GDP + IF3_inact + H+ + Phosphate + rib_ini_b2484_1. tl_ini_b2484_1_rib, no gene assigned.
- b2484_mRNA_1 + 28 fmet_tRNA_met + 28 H2O + 28 rib_30_ini + 28 rib_50 -> 28 IF1_inact + 28 IF2-GDP + 28 IF3_inact + 28 H+ + 28 Phosphate + rib_ini_b2484_28. tl_ini_b2484_28_rib, no gene assigned.
- b2485_mRNA -> b2485_mRNA_1. b2485_mRNA_CONV, no gene assigned.
- b2485_mRNA_1 + 12 fmet_tRNA_met + 12 H2O + 12 rib_30_ini + 12 rib_50 -> 12 IF1_inact + 12 IF2-GDP + 12 IF3_inact + 12 H+ + 12 Phosphate + rib_ini_b2485_12. tl_ini_b2485_12_rib, no gene assigned.
- b2485_mRNA_1 + fmet_tRNA_met + H2O + rib_30_ini + rib_50 -> IF1_inact + IF2-GDP + IF3_inact + H+ + Phosphate + rib_ini_b2485_1. tl_ini_b2485_1_rib, no gene assigned.
- b2485_mRNA_1 + 6 fmet_tRNA_met + 6 H2O + 6 rib_30_ini + 6 rib_50 -> 6 IF1_inact + 6 IF2-GDP + 6 IF3_inact + 6 H+ + 6 Phosphate + rib_ini_b2485_6. tl_ini_b2485_6_rib, no gene assigned.
- b2486_mRNA -> b2486_mRNA_1. b2486_mRNA_CONV, no gene assigned.
- b2486_mRNA_1 + 15 fmet_tRNA_met + 15 H2O + 15 rib_30_ini + 15 rib_50 -> 15 IF1_inact + 15 IF2-GDP + 15 IF3_inact + 15 H+ + 15 Phosphate + rib_ini_b2486_15. tl_ini_b2486_15_rib, no gene assigned.
- b2486_mRNA_1 + fmet_tRNA_met + H2O + rib_30_ini + rib_50 -> IF1_inact + IF2-GDP + IF3_inact + H+ + Phosphate + rib_ini_b2486_1. tl_ini_b2486_1_rib, no gene assigned.
- b2486_mRNA_1 + 30 fmet_tRNA_met + 30 H2O + 30 rib_30_ini + 30 rib_50 -> 30 IF1_inact + 30 IF2-GDP + 30 IF3_inact + 30 H+ + 30 Phosphate + rib_ini_b2486_30. tl_ini_b2486_30_rib, no gene assigned.
- b2487_mRNA -> b2487_mRNA_1. b2487_mRNA_CONV, no gene assigned.
- b2487_mRNA_1 + 16 fmet_tRNA_met + 16 H2O + 16 rib_30_ini + 16 rib_50 -> 16 IF1_inact + 16 IF2-GDP + 16 IF3_inact + 16 H+ + 16 Phosphate + rib_ini_b2487_16. tl_ini_b2487_16_rib, no gene assigned.
- b2487_mRNA_1 + fmet_tRNA_met + H2O + rib_30_ini + rib_50 -> IF1_inact + IF2-GDP + IF3_inact + H+ + Phosphate + rib_ini_b2487_1. tl_ini_b2487_1_rib, no gene assigned.
- b2487_mRNA_1 + 32 fmet_tRNA_met + 32 H2O + 32 rib_30_ini + 32 rib_50 -> 32 IF1_inact + 32 IF2-GDP + 32 IF3_inact + 32 H+ + 32 Phosphate + rib_ini_b2487_32. tl_ini_b2487_32_rib, no gene assigned.
- b2488_mRNA -> b2488_mRNA_1. b2488_mRNA_CONV, no gene assigned.
- b2488_mRNA_1 + 10 fmet_tRNA_met + 10 H2O + 10 rib_30_ini + 10 rib_50 -> 10 IF1_inact + 10 IF2-GDP + 10 IF3_inact + 10 H+ + 10 Phosphate + rib_ini_b2488_10. tl_ini_b2488_10_rib, no gene assigned.
- b2488_mRNA_1 + fmet_tRNA_met + H2O + rib_30_ini + rib_50 -> IF1_inact + IF2-GDP + IF3_inact + H+ + Phosphate + rib_ini_b2488_1. tl_ini_b2488_1_rib, no gene assigned.
- b2488_mRNA_1 + 5 fmet_tRNA_met + 5 H2O + 5 rib_30_ini + 5 rib_50 -> 5 IF1_inact + 5 IF2-GDP + 5 IF3_inact + 5 H+ + 5 Phosphate + rib_ini_b2488_5. tl_ini_b2488_5_rib, no gene assigned.
- b2489_mRNA -> b2489_mRNA_1. b2489_mRNA_CONV, no gene assigned.
- b2489_mRNA_1 + 14 fmet_tRNA_met + 14 H2O + 14 rib_30_ini + 14 rib_50 -> 14 IF1_inact + 14 IF2-GDP + 14 IF3_inact + 14 H+ + 14 Phosphate + rib_ini_b2489_14. tl_ini_b2489_14_rib, no gene assigned.
- b2489_mRNA_1 + fmet_tRNA_met + H2O + rib_30_ini + rib_50 -> IF1_inact + IF2-GDP + IF3_inact + H+ + Phosphate + rib_ini_b2489_1. tl_ini_b2489_1_rib, no gene assigned.
- b2489_mRNA_1 + 7 fmet_tRNA_met + 7 H2O + 7 rib_30_ini + 7 rib_50 -> 7 IF1_inact + 7 IF2-GDP + 7 IF3_inact + 7 H+ + 7 Phosphate + rib_ini_b2489_7. tl_ini_b2489_7_rib, no gene assigned.
- b2490_mRNA -> b2490_mRNA_1. b2490_mRNA_CONV, no gene assigned.
- b2490_mRNA_1 + fmet_tRNA_met + H2O + rib_30_ini + rib_50 -> IF1_inact + IF2-GDP + IF3_inact + H+ + Phosphate + rib_ini_b2490_1. tl_ini_b2490_1_rib, no gene assigned.
- b2490_mRNA_1 + 4 fmet_tRNA_met + 4 H2O + 4 rib_30_ini + 4 rib_50 -> 4 IF1_inact + 4 IF2-GDP + 4 IF3_inact + 4 H+ + 4 Phosphate + rib_ini_b2490_4. tl_ini_b2490_4_rib, no gene assigned.
- b2490_mRNA_1 + 8 fmet_tRNA_met + 8 H2O + 8 rib_30_ini + 8 rib_50 -> 8 IF1_inact + 8 IF2-GDP + 8 IF3_inact + 8 H+ + 8 Phosphate + rib_ini_b2490_8. tl_ini_b2490_8_rib, no gene assigned.
- b2491_mRNA -> b2491_mRNA_1. b2491_mRNA_CONV, no gene assigned.
- b2491_mRNA_1 + 19 fmet_tRNA_met + 19 H2O + 19 rib_30_ini + 19 rib_50 -> 19 IF1_inact + 19 IF2-GDP + 19 IF3_inact + 19 H+ + 19 Phosphate + rib_ini_b2491_19. tl_ini_b2491_19_rib, no gene assigned.
- b2491_mRNA_1 + fmet_tRNA_met + H2O + rib_30_ini + rib_50 -> IF1_inact + IF2-GDP + IF3_inact + H+ + Phosphate + rib_ini_b2491_1. tl_ini_b2491_1_rib, no gene assigned.
- b2491_mRNA_1 + 39 fmet_tRNA_met + 39 H2O + 39 rib_30_ini + 39 rib_50 -> 39 IF1_inact + 39 IF2-GDP + 39 IF3_inact + 39 H+ + 39 Phosphate + rib_ini_b2491_39. tl_ini_b2491_39_rib, no gene assigned.
- b2492_mRNA -> b2492_mRNA_1. b2492_mRNA_CONV, no gene assigned.
- b2492_mRNA_1 + 16 fmet_tRNA_met + 16 H2O + 16 rib_30_ini + 16 rib_50 -> 16 IF1_inact + 16 IF2-GDP + 16 IF3_inact + 16 H+ + 16 Phosphate + rib_ini_b2492_16. tl_ini_b2492_16_rib, no gene assigned.
- b2492_mRNA_1 + fmet_tRNA_met + H2O + rib_30_ini + rib_50 -> IF1_inact + IF2-GDP + IF3_inact + H+ + Phosphate + rib_ini_b2492_1. tl_ini_b2492_1_rib, no gene assigned.
- b2492_mRNA_1 + 8 fmet_tRNA_met + 8 H2O + 8 rib_30_ini + 8 rib_50 -> 8 IF1_inact + 8 IF2-GDP + 8 IF3_inact + 8 H+ + 8 Phosphate + rib_ini_b2492_8. tl_ini_b2492_8_rib, no gene assigned.
- RNAP_38 + TU862_DNA_act + 11 ATP C10H12N5O13P3 + 4 GTP C10H12N5O14P3 + UTP C9H11N2O15P3 -> RpoS_mono_inact + 15 Diphosphate + transcr_ini_TU862_cplx. tscr_ini_TU862, no gene assigned.
- GreA_mono + GreB_mono + Mfd_mono + NusA_mono + NusG_mono + Rho_hexa + RpoZ_mono + transcr_ini_TU862_cplx <-> transcr_elo_TU862_cplx. tscr_elo_TU862_ini_rho_dep, no gene assigned.
- 227 ATP C10H12N5O13P3 + 239 CTP C9H12N3O14P3 + 247 GTP C10H12N5O14P3 + 3 H2O + transcr_elo_TU862_cplx + 216 UTP C9H11N2O15P3 -> GreA_mono_inact + GreB_mono_inact + Mfd_mono_inact + NusA_mono_inact + NusG_mono_inact + Rho_hexa_inact + RpoZ_mono_inact + TU862_DNA_neu + 3 ADP C10H12N5O10P2 + b2162_mRNA + 3 H+ + hRNAP_inact + 3 Phosphate + 926 Diphosphate. tscr_elo_term_TU862_rho_dep, no gene assigned.
- TU862_DNA_neu -> TU862_DNA_act. TU862_DNA_act_bind, no gene assigned.
- b2162_mRNA -> b2162_mRNA_1. b2162_mRNA_CONV, no gene assigned.
- b2162_mRNA_1 + 18 fmet_tRNA_met + 18 H2O + 18 rib_30_ini + 18 rib_50 -> 18 IF1_inact + 18 IF2-GDP + 18 IF3_inact + 18 H+ + 18 Phosphate + rib_ini_b2162_18. tl_ini_b2162_18_rib, no gene assigned.
- b2162_mRNA_1 + fmet_tRNA_met + H2O + rib_30_ini + rib_50 -> IF1_inact + IF2-GDP + IF3_inact + H+ + Phosphate + rib_ini_b2162_1. tl_ini_b2162_1_rib, no gene assigned.
- b2162_mRNA_1 + 9 fmet_tRNA_met + 9 H2O + 9 rib_30_ini + 9 rib_50 -> 9 IF1_inact + 9 IF2-GDP + 9 IF3_inact + 9 H+ + 9 Phosphate + rib_ini_b2162_9. tl_ini_b2162_9_rib, no gene assigned.
- RpoN_mono + hRNAP <-> RNAP_54. RNAP54_FORM, no gene assigned.
- RNAP_54 + TU0-1004_DNA_act + 5 ATP C10H12N5O13P3 + 4 CTP C9H12N3O14P3 + 2 GTP C10H12N5O14P3 + 5 UTP C9H11N2O15P3 -> RpoN_mono_inact + 15 Diphosphate + transcr_ini_TU0-1004_cplx. tscr_ini_TU0-1004, no gene assigned.
- RpoN_mono_inact + 15 Diphosphate + transcr_ini_TU0-3364_cplx -> RNAP_54 + TU0-3364_DNA_act + 7 ATP C10H12N5O13P3 + 4 GTP C10H12N5O14P3 + 5 UTP C9H11N2O15P3. tscr_ini_TU0-3364_stab, no gene assigned.
- RNAP_54 + TU0-14_DNA_act + 7 ATP C10H12N5O13P3 + 3 CTP C9H12N3O14P3 + 2 GTP C10H12N5O14P3 + 4 UTP C9H11N2O15P3 -> RpoN_mono_inact + 15 Diphosphate + transcr_ini_TU0-14_cplx. tscr_ini_TU0-14, no gene assigned.
- RNAP_54 + TU0-4441_DNA_act + 3 ATP C10H12N5O13P3 + CTP C9H12N3O14P3 + 5 GTP C10H12N5O14P3 + 7 UTP C9H11N2O15P3 <-> RpoN_mono_inact + 15 Diphosphate + transcr_ini_TU0-4441_cplx. tscr_ini_TU0-4441, no gene assigned.
- RpoN_mono_inact -> RpoN_mono + RpoN_mono_Prot_min_slack + RpoN_mono_Prot_max_slack. RpoN_mono_RECYCL, no gene assigned.
- RpoN_mono + RpoN_mono_Prot_min_slack + 100000 RpoN_mono_Prot_max_slack ->. DM_RpoN_mono, no gene assigned.
- GreA_mono + GreB_mono + Mfd_mono + NusA_mono + NusG_mono + Rho_hexa + RpoZ_mono + transcr_ini_TU0-4441_cplx <-> transcr_elo_TU0-4441_cplx. tscr_elo_TU0-4441_ini_rho_dep, no gene assigned.
- 646 ATP C10H12N5O13P3 + 661 CTP C9H12N3O14P3 + 713 GTP C10H12N5O14P3 + 3 H2O + transcr_elo_TU0-4441_cplx + 537 UTP C9H11N2O15P3 -> GreA_mono_inact + GreB_mono_inact + Mfd_mono_inact + NusA_mono_inact + NusG_mono_inact + Rho_hexa_inact + RpoZ_mono_inact + TU0-4441_DNA_neu + TU0-4441_mRNA + 3 ADP C10H12N5O10P2 + 3 H+ + hRNAP_inact + 3 Phosphate + 2554 Diphosphate. tscr_elo_term_TU0-4441_rho_dep, no gene assigned.
- TU0-4441_DNA_neu -> TU0-4441_DNA_act. TU0-4441_DNA_act_bind, no gene assigned.
- RNase_III_dim + TU0-4441_mRNA <-> TU0-4441_mRNA_cleav_cplx. TU0-4441_cleavage_cplx, no gene assigned.
- TU0-4441_mRNA_cleav_cplx + H2O -> RNase_III_dim_inact + b2710_mRNA + b2711_mRNA + H+. TU0-4441_cleavage, no gene assigned.
- b2710_mRNA -> b2710_mRNA_1. b2710_mRNA_CONV, no gene assigned.
- b2710_mRNA_1 + 14 fmet_tRNA_met + 14 H2O + 14 rib_30_ini + 14 rib_50 -> 14 IF1_inact + 14 IF2-GDP + 14 IF3_inact + 14 H+ + 14 Phosphate + rib_ini_b2710_14. tl_ini_b2710_14_rib, no gene assigned.
- b2710_mRNA_1 + fmet_tRNA_met + H2O + rib_30_ini + rib_50 -> IF1_inact + IF2-GDP + IF3_inact + H+ + Phosphate + rib_ini_b2710_1. tl_ini_b2710_1_rib, no gene assigned.
- b2710_mRNA_1 + 28 fmet_tRNA_met + 28 H2O + 28 rib_30_ini + 28 rib_50 -> 28 IF1_inact + 28 IF2-GDP + 28 IF3_inact + 28 H+ + 28 Phosphate + rib_ini_b2710_28. tl_ini_b2710_28_rib, no gene assigned.
- b2711_mRNA -> b2711_mRNA_1. b2711_mRNA_CONV, no gene assigned.
- b2711_mRNA_1 + 11 fmet_tRNA_met + 11 H2O + 11 rib_30_ini + 11 rib_50 -> 11 IF1_inact + 11 IF2-GDP + 11 IF3_inact + 11 H+ + 11 Phosphate + rib_ini_b2711_11. tl_ini_b2711_11_rib, no gene assigned.
- b2711_mRNA_1 + fmet_tRNA_met + H2O + rib_30_ini + rib_50 -> IF1_inact + IF2-GDP + IF3_inact + H+ + Phosphate + rib_ini_b2711_1. tl_ini_b2711_1_rib, no gene assigned.
- b2711_mRNA_1 + 22 fmet_tRNA_met + 22 H2O + 22 rib_30_ini + 22 rib_50 -> 22 IF1_inact + 22 IF2-GDP + 22 IF3_inact + 22 H+ + 22 Phosphate + rib_ini_b2711_22. tl_ini_b2711_22_rib, no gene assigned.
- GreA_mono + GreB_mono + Mfd_mono + NusA_mono + NusG_mono + Rho_hexa + RpoZ_mono + transcr_ini_TU0-14_cplx <-> transcr_elo_TU0-14_cplx. tscr_elo_TU0-14_ini_rho_dep, no gene assigned.
- 327 ATP C10H12N5O13P3 + 339 CTP C9H12N3O14P3 + 384 GTP C10H12N5O14P3 + 3 H2O + transcr_elo_TU0-14_cplx + 290 UTP C9H11N2O15P3 -> GreA_mono_inact + GreB_mono_inact + Mfd_mono_inact + NusA_mono_inact + NusG_mono_inact + Rho_hexa_inact + RpoZ_mono_inact + TU0-14_DNA_neu + 3 ADP C10H12N5O10P2 + b3500_mRNA + 3 H+ + hRNAP_inact + 3 Phosphate + 1337 Diphosphate. tscr_elo_term_TU0-14_rho_dep, no gene assigned.
- TU0-14_DNA_neu -> TU0-14_DNA_act. TU0-14_DNA_act_bind, no gene assigned.
- b3500_mRNA -> b3500_mRNA_1. b3500_mRNA_CONV, no gene assigned.
- b3500_mRNA_1 + 13 fmet_tRNA_met + 13 H2O + 13 rib_30_ini + 13 rib_50 -> 13 IF1_inact + 13 IF2-GDP + 13 IF3_inact + 13 H+ + 13 Phosphate + rib_ini_b3500_13. tl_ini_b3500_13_rib, no gene assigned.
- b3500_mRNA_1 + fmet_tRNA_met + H2O + rib_30_ini + rib_50 -> IF1_inact + IF2-GDP + IF3_inact + H+ + Phosphate + rib_ini_b3500_1. tl_ini_b3500_1_rib, no gene assigned.
- b3500_mRNA_1 + 26 fmet_tRNA_met + 26 H2O + 26 rib_30_ini + 26 rib_50 -> 26 IF1_inact + 26 IF2-GDP + 26 IF3_inact + 26 H+ + 26 Phosphate + rib_ini_b3500_26. tl_ini_b3500_26_rib, no gene assigned.
- RNAP_54 + TU0-3602_DNA_act + 3 ATP C10H12N5O13P3 + 6 CTP C9H12N3O14P3 + GTP C10H12N5O14P3 + 6 UTP C9H11N2O15P3 -> RpoN_mono_inact + 15 Diphosphate + transcr_ini_TU0-3602_cplx. tscr_ini_TU0-3602, no gene assigned.
- GreA_mono + GreB_mono + Mfd_mono + NusA_mono + NusG_mono + Rho_hexa + RpoZ_mono + transcr_ini_TU0-3602_cplx <-> transcr_elo_TU0-3602_cplx. tscr_elo_TU0-3602_ini_rho_dep, no gene assigned.
- 1315 ATP C10H12N5O13P3 + 1627 CTP C9H12N3O14P3 + 1724 GTP C10H12N5O14P3 + 3 H2O + transcr_elo_TU0-3602_cplx + 1232 UTP C9H11N2O15P3 -> GreA_mono_inact + GreB_mono_inact + Mfd_mono_inact + NusA_mono_inact + NusG_mono_inact + Rho_hexa_inact + RpoZ_mono_inact + TU0-3602_DNA_neu + TU0-3602_mRNA + 3 ADP C10H12N5O10P2 + 3 H+ + hRNAP_inact + 3 Phosphate + 5895 Diphosphate. tscr_elo_term_TU0-3602_rho_dep, no gene assigned.
- TU0-3602_DNA_neu -> TU0-3602_DNA_act. TU0-3602_DNA_act_bind, no gene assigned.
- RNase_III_dim + TU0-3602_mRNA <-> TU0-3602_mRNA_cleav_cplx. TU0-3602_cleavage_cplx, no gene assigned.
- TU0-3602_mRNA_cleav_cplx + 514 H2O -> RNase_III_dim_inact + 138 AMP C10H12N5O7P + b0331_mRNA + b0333_mRNA + b0334_mRNA + b0335_mRNA + 136 CMP C9H12N3O8P + 142 GMP C10H12N5O8P + 514 H+ + 95 UMP C9H11N2O9P. TU0-3602_cleavage, no gene assigned.
- b0331_mRNA -> b0331_mRNA_1. b0331_mRNA_CONV, no gene assigned.
- b0331_mRNA_1 + 17 fmet_tRNA_met + 17 H2O + 17 rib_30_ini + 17 rib_50 -> 17 IF1_inact + 17 IF2-GDP + 17 IF3_inact + 17 H+ + 17 Phosphate + rib_ini_b0331_17. tl_ini_b0331_17_rib, no gene assigned.
- b0331_mRNA_1 + fmet_tRNA_met + H2O + rib_30_ini + rib_50 -> IF1_inact + IF2-GDP + IF3_inact + H+ + Phosphate + rib_ini_b0331_1. tl_ini_b0331_1_rib, no gene assigned.
- b0331_mRNA_1 + 8 fmet_tRNA_met + 8 H2O + 8 rib_30_ini + 8 rib_50 -> 8 IF1_inact + 8 IF2-GDP + 8 IF3_inact + 8 H+ + 8 Phosphate + rib_ini_b0331_8. tl_ini_b0331_8_rib, no gene assigned.
- b0333_mRNA -> b0333_mRNA_1. b0333_mRNA_CONV, no gene assigned.
- b0333_mRNA_1 + 11 fmet_tRNA_met + 11 H2O + 11 rib_30_ini + 11 rib_50 -> 11 IF1_inact + 11 IF2-GDP + 11 IF3_inact + 11 H+ + 11 Phosphate + rib_ini_b0333_11. tl_ini_b0333_11_rib, no gene assigned.
- b0333_mRNA_1 + fmet_tRNA_met + H2O + rib_30_ini + rib_50 -> IF1_inact + IF2-GDP + IF3_inact + H+ + Phosphate + rib_ini_b0333_1. tl_ini_b0333_1_rib, no gene assigned.
- b0333_mRNA_1 + 22 fmet_tRNA_met + 22 H2O + 22 rib_30_ini + 22 rib_50 -> 22 IF1_inact + 22 IF2-GDP + 22 IF3_inact + 22 H+ + 22 Phosphate + rib_ini_b0333_22. tl_ini_b0333_22_rib, no gene assigned.
- b0334_mRNA -> b0334_mRNA_1. b0334_mRNA_CONV, no gene assigned.
- b0334_mRNA_1 + 14 fmet_tRNA_met + 14 H2O + 14 rib_30_ini + 14 rib_50 -> 14 IF1_inact + 14 IF2-GDP + 14 IF3_inact + 14 H+ + 14 Phosphate + rib_ini_b0334_14. tl_ini_b0334_14_rib, no gene assigned.
- b0334_mRNA_1 + fmet_tRNA_met + H2O + rib_30_ini + rib_50 -> IF1_inact + IF2-GDP + IF3_inact + H+ + Phosphate + rib_ini_b0334_1. tl_ini_b0334_1_rib, no gene assigned.
- b0334_mRNA_1 + 28 fmet_tRNA_met + 28 H2O + 28 rib_30_ini + 28 rib_50 -> 28 IF1_inact + 28 IF2-GDP + 28 IF3_inact + 28 H+ + 28 Phosphate + rib_ini_b0334_28. tl_ini_b0334_28_rib, no gene assigned.
- b0335_mRNA -> b0335_mRNA_1. b0335_mRNA_CONV, no gene assigned.
- b0335_mRNA_1 + 18 fmet_tRNA_met + 18 H2O + 18 rib_30_ini + 18 rib_50 -> 18 IF1_inact + 18 IF2-GDP + 18 IF3_inact + 18 H+ + 18 Phosphate + rib_ini_b0335_18. tl_ini_b0335_18_rib, no gene assigned.
- b0335_mRNA_1 + fmet_tRNA_met + H2O + rib_30_ini + rib_50 -> IF1_inact + IF2-GDP + IF3_inact + H+ + Phosphate + rib_ini_b0335_1. tl_ini_b0335_1_rib, no gene assigned.
- b0335_mRNA_1 + 36 fmet_tRNA_met + 36 H2O + 36 rib_30_ini + 36 rib_50 -> 36 IF1_inact + 36 IF2-GDP + 36 IF3_inact + 36 H+ + 36 Phosphate + rib_ini_b0335_36. tl_ini_b0335_36_rib, no gene assigned.
- RNAP_54 + TU0-3623_DNA_act + 4 ATP C10H12N5O13P3 + 5 CTP C9H12N3O14P3 + 4 GTP C10H12N5O14P3 + 3 UTP C9H11N2O15P3 -> RpoN_mono_inact + 15 Diphosphate + transcr_ini_TU0-3623_cplx. tscr_ini_TU0-3623, no gene assigned.
- GreA_mono + GreB_mono + Mfd_mono + NusA_mono + NusG_mono + Rho_hexa + RpoZ_mono + transcr_ini_TU0-3623_cplx <-> transcr_elo_TU0-3623_cplx. tscr_elo_TU0-3623_ini_rho_dep, no gene assigned.
- 1344 ATP C10H12N5O13P3 + 1532 CTP C9H12N3O14P3 + 1627 GTP C10H12N5O14P3 + 3 H2O + transcr_elo_TU0-3623_cplx + 1449 UTP C9H11N2O15P3 -> GreA_mono_inact + GreB_mono_inact + Mfd_mono_inact + NusA_mono_inact + NusG_mono_inact + Rho_hexa_inact + RpoZ_mono_inact + TU0-3623_DNA_neu + TU0-3623_mRNA + 3 ADP C10H12N5O10P2 + 3 H+ + hRNAP_inact + 3 Phosphate + 5949 Diphosphate. tscr_elo_term_TU0-3623_rho_dep, no gene assigned.
- TU0-3623_DNA_neu -> TU0-3623_DNA_act. TU0-3623_DNA_act_bind, no gene assigned.
- RNase_III_dim + TU0-3623_mRNA <-> TU0-3623_mRNA_cleav_cplx. TU0-3623_cleavage_cplx, no gene assigned.
- TU0-3623_mRNA_cleav_cplx + 19 H2O -> RNase_III_dim_inact + 4 AMP C10H12N5O7P + b1483_mRNA + b1484_mRNA + b1485_mRNA + b1486_mRNA + b1487_mRNA + b1488_mRNA + 4 CMP C9H12N3O8P + 3 GMP C10H12N5O8P + 19 H+ + 3 UMP C9H11N2O9P. TU0-3623_cleavage, no gene assigned.
- b1483_mRNA -> b1483_mRNA_1. b1483_mRNA_CONV, no gene assigned.
- b1483_mRNA_1 + 18 fmet_tRNA_met + 18 H2O + 18 rib_30_ini + 18 rib_50 -> 18 IF1_inact + 18 IF2-GDP + 18 IF3_inact + 18 H+ + 18 Phosphate + rib_ini_b1483_18. tl_ini_b1483_18_rib, no gene assigned.
- b1483_mRNA_1 + fmet_tRNA_met + H2O + rib_30_ini + rib_50 -> IF1_inact + IF2-GDP + IF3_inact + H+ + Phosphate + rib_ini_b1483_1. tl_ini_b1483_1_rib, no gene assigned.
- b1483_mRNA_1 + 9 fmet_tRNA_met + 9 H2O + 9 rib_30_ini + 9 rib_50 -> 9 IF1_inact + 9 IF2-GDP + 9 IF3_inact + 9 H+ + 9 Phosphate + rib_ini_b1483_9. tl_ini_b1483_9_rib, no gene assigned.
- b1484_mRNA -> b1484_mRNA_1. b1484_mRNA_CONV, no gene assigned.
- b1484_mRNA_1 + 19 fmet_tRNA_met + 19 H2O + 19 rib_30_ini + 19 rib_50 -> 19 IF1_inact + 19 IF2-GDP + 19 IF3_inact + 19 H+ + 19 Phosphate + rib_ini_b1484_19. tl_ini_b1484_19_rib, no gene assigned.
- b1484_mRNA_1 + fmet_tRNA_met + H2O + rib_30_ini + rib_50 -> IF1_inact + IF2-GDP + IF3_inact + H+ + Phosphate + rib_ini_b1484_1. tl_ini_b1484_1_rib, no gene assigned.
- b1484_mRNA_1 + 9 fmet_tRNA_met + 9 H2O + 9 rib_30_ini + 9 rib_50 -> 9 IF1_inact + 9 IF2-GDP + 9 IF3_inact + 9 H+ + 9 Phosphate + rib_ini_b1484_9. tl_ini_b1484_9_rib, no gene assigned.
- b1485_mRNA -> b1485_mRNA_1. b1485_mRNA_CONV, no gene assigned.
- b1485_mRNA_1 + 17 fmet_tRNA_met + 17 H2O + 17 rib_30_ini + 17 rib_50 -> 17 IF1_inact + 17 IF2-GDP + 17 IF3_inact + 17 H+ + 17 Phosphate + rib_ini_b1485_17. tl_ini_b1485_17_rib, no gene assigned.
- b1485_mRNA_1 + fmet_tRNA_met + H2O + rib_30_ini + rib_50 -> IF1_inact + IF2-GDP + IF3_inact + H+ + Phosphate + rib_ini_b1485_1. tl_ini_b1485_1_rib, no gene assigned.
- b1485_mRNA_1 + 8 fmet_tRNA_met + 8 H2O + 8 rib_30_ini + 8 rib_50 -> 8 IF1_inact + 8 IF2-GDP + 8 IF3_inact + 8 H+ + 8 Phosphate + rib_ini_b1485_8. tl_ini_b1485_8_rib, no gene assigned.
- b1486_mRNA -> b1486_mRNA_1. b1486_mRNA_CONV, no gene assigned.
- b1486_mRNA_1 + 10 fmet_tRNA_met + 10 H2O + 10 rib_30_ini + 10 rib_50 -> 10 IF1_inact + 10 IF2-GDP + 10 IF3_inact + 10 H+ + 10 Phosphate + rib_ini_b1486_10. tl_ini_b1486_10_rib, no gene assigned.
- b1486_mRNA_1 + fmet_tRNA_met + H2O + rib_30_ini + rib_50 -> IF1_inact + IF2-GDP + IF3_inact + H+ + Phosphate + rib_ini_b1486_1. tl_ini_b1486_1_rib, no gene assigned.
- b1486_mRNA_1 + 20 fmet_tRNA_met + 20 H2O + 20 rib_30_ini + 20 rib_50 -> 20 IF1_inact + 20 IF2-GDP + 20 IF3_inact + 20 H+ + 20 Phosphate + rib_ini_b1486_20. tl_ini_b1486_20_rib, no gene assigned.
- b1487_mRNA -> b1487_mRNA_1. b1487_mRNA_CONV, no gene assigned.
- b1487_mRNA_1 + 15 fmet_tRNA_met + 15 H2O + 15 rib_30_ini + 15 rib_50 -> 15 IF1_inact + 15 IF2-GDP + 15 IF3_inact + 15 H+ + 15 Phosphate + rib_ini_b1487_15. tl_ini_b1487_15_rib, no gene assigned.
- b1487_mRNA_1 + fmet_tRNA_met + H2O + rib_30_ini + rib_50 -> IF1_inact + IF2-GDP + IF3_inact + H+ + Phosphate + rib_ini_b1487_1. tl_ini_b1487_1_rib, no gene assigned.
- b1487_mRNA_1 + 30 fmet_tRNA_met + 30 H2O + 30 rib_30_ini + 30 rib_50 -> 30 IF1_inact + 30 IF2-GDP + 30 IF3_inact + 30 H+ + 30 Phosphate + rib_ini_b1487_30. tl_ini_b1487_30_rib, no gene assigned.
- b1488_mRNA -> b1488_mRNA_1. b1488_mRNA_CONV, no gene assigned.
- b1488_mRNA_1 + 11 fmet_tRNA_met + 11 H2O + 11 rib_30_ini + 11 rib_50 -> 11 IF1_inact + 11 IF2-GDP + 11 IF3_inact + 11 H+ + 11 Phosphate + rib_ini_b1488_11. tl_ini_b1488_11_rib, no gene assigned.
- b1488_mRNA_1 + fmet_tRNA_met + H2O + rib_30_ini + rib_50 -> IF1_inact + IF2-GDP + IF3_inact + H+ + Phosphate + rib_ini_b1488_1. tl_ini_b1488_1_rib, no gene assigned.
- b1488_mRNA_1 + 5 fmet_tRNA_met + 5 H2O + 5 rib_30_ini + 5 rib_50 -> 5 IF1_inact + 5 IF2-GDP + 5 IF3_inact + 5 H+ + 5 Phosphate + rib_ini_b1488_5. tl_ini_b1488_5_rib, no gene assigned.
- RNAP_54 + TU0-3641_DNA_act + 7 ATP C10H12N5O13P3 + 3 CTP C9H12N3O14P3 + 2 GTP C10H12N5O14P3 + 4 UTP C9H11N2O15P3 -> RpoN_mono_inact + 15 Diphosphate + transcr_ini_TU0-3641_cplx. tscr_ini_TU0-3641, no gene assigned.
- GreA_mono + GreB_mono + Mfd_mono + NusA_mono + NusG_mono + Rho_hexa + RpoZ_mono + transcr_ini_TU0-3641_cplx <-> transcr_elo_TU0-3641_cplx. tscr_elo_TU0-3641_ini_rho_dep, no gene assigned.
- 752 ATP C10H12N5O13P3 + 785 CTP C9H12N3O14P3 + 846 GTP C10H12N5O14P3 + 3 H2O + transcr_elo_TU0-3641_cplx + 822 UTP C9H11N2O15P3 -> GreA_mono_inact + GreB_mono_inact + Mfd_mono_inact + NusA_mono_inact + NusG_mono_inact + Rho_hexa_inact + RpoZ_mono_inact + TU0-3641_DNA_neu + TU0-3641_mRNA + 3 ADP C10H12N5O10P2 + 3 H+ + hRNAP_inact + 3 Phosphate + 3202 Diphosphate. tscr_elo_term_TU0-3641_rho_dep, no gene assigned.
- TU0-3641_DNA_neu -> TU0-3641_DNA_act. TU0-3641_DNA_act_bind, no gene assigned.
- RNase_III_dim + TU0-3641_mRNA <-> TU0-3641_mRNA_cleav_cplx. TU0-3641_cleavage_cplx, no gene assigned.
- TU0-3641_mRNA_cleav_cplx + 172 H2O -> RNase_III_dim_inact + 41 AMP C10H12N5O7P + b0652_mRNA + b0653_mRNA + b0654_mRNA + b0655_mRNA + 44 CMP C9H12N3O8P + 41 GMP C10H12N5O8P + 172 H+ + 43 UMP C9H11N2O9P. TU0-3641_cleavage, no gene assigned.
- b0652_mRNA -> b0652_mRNA_1. b0652_mRNA_CONV, no gene assigned.
- b0652_mRNA_1 + 14 fmet_tRNA_met + 14 H2O + 14 rib_30_ini + 14 rib_50 -> 14 IF1_inact + 14 IF2-GDP + 14 IF3_inact + 14 H+ + 14 Phosphate + rib_ini_b0652_14. tl_ini_b0652_14_rib, no gene assigned.
- b0652_mRNA_1 + fmet_tRNA_met + H2O + rib_30_ini + rib_50 -> IF1_inact + IF2-GDP + IF3_inact + H+ + Phosphate + rib_ini_b0652_1. tl_ini_b0652_1_rib, no gene assigned.
- b0652_mRNA_1 + 7 fmet_tRNA_met + 7 H2O + 7 rib_30_ini + 7 rib_50 -> 7 IF1_inact + 7 IF2-GDP + 7 IF3_inact + 7 H+ + 7 Phosphate + rib_ini_b0652_7. tl_ini_b0652_7_rib, no gene assigned.
- b0653_mRNA -> b0653_mRNA_1. b0653_mRNA_CONV, no gene assigned.
- b0653_mRNA_1 + 13 fmet_tRNA_met + 13 H2O + 13 rib_30_ini + 13 rib_50 -> 13 IF1_inact + 13 IF2-GDP + 13 IF3_inact + 13 H+ + 13 Phosphate + rib_ini_b0653_13. tl_ini_b0653_13_rib, no gene assigned.
- b0653_mRNA_1 + fmet_tRNA_met + H2O + rib_30_ini + rib_50 -> IF1_inact + IF2-GDP + IF3_inact + H+ + Phosphate + rib_ini_b0653_1. tl_ini_b0653_1_rib, no gene assigned.
- b0653_mRNA_1 + 6 fmet_tRNA_met + 6 H2O + 6 rib_30_ini + 6 rib_50 -> 6 IF1_inact + 6 IF2-GDP + 6 IF3_inact + 6 H+ + 6 Phosphate + rib_ini_b0653_6. tl_ini_b0653_6_rib, no gene assigned.
- b0654_mRNA -> b0654_mRNA_1. b0654_mRNA_CONV, no gene assigned.
- b0654_mRNA_1 + 14 fmet_tRNA_met + 14 H2O + 14 rib_30_ini + 14 rib_50 -> 14 IF1_inact + 14 IF2-GDP + 14 IF3_inact + 14 H+ + 14 Phosphate + rib_ini_b0654_14. tl_ini_b0654_14_rib, no gene assigned.
- b0654_mRNA_1 + fmet_tRNA_met + H2O + rib_30_ini + rib_50 -> IF1_inact + IF2-GDP + IF3_inact + H+ + Phosphate + rib_ini_b0654_1. tl_ini_b0654_1_rib, no gene assigned.
- b0654_mRNA_1 + 7 fmet_tRNA_met + 7 H2O + 7 rib_30_ini + 7 rib_50 -> 7 IF1_inact + 7 IF2-GDP + 7 IF3_inact + 7 H+ + 7 Phosphate + rib_ini_b0654_7. tl_ini_b0654_7_rib, no gene assigned.
- b0655_mRNA -> b0655_mRNA_1. b0655_mRNA_CONV, no gene assigned.
- b0655_mRNA_1 + 17 fmet_tRNA_met + 17 H2O + 17 rib_30_ini + 17 rib_50 -> 17 IF1_inact + 17 IF2-GDP + 17 IF3_inact + 17 H+ + 17 Phosphate + rib_ini_b0655_17. tl_ini_b0655_17_rib, no gene assigned.
- b0655_mRNA_1 + fmet_tRNA_met + H2O + rib_30_ini + rib_50 -> IF1_inact + IF2-GDP + IF3_inact + H+ + Phosphate + rib_ini_b0655_1. tl_ini_b0655_1_rib, no gene assigned.
- b0655_mRNA_1 + 8 fmet_tRNA_met + 8 H2O + 8 rib_30_ini + 8 rib_50 -> 8 IF1_inact + 8 IF2-GDP + 8 IF3_inact + 8 H+ + 8 Phosphate + rib_ini_b0655_8. tl_ini_b0655_8_rib, no gene assigned.
- RNAP_54 + TU0-3645_DNA_act + 4 ATP C10H12N5O13P3 + 4 CTP C9H12N3O14P3 + 6 GTP C10H12N5O14P3 + 2 UTP C9H11N2O15P3 -> RpoN_mono_inact + 15 Diphosphate + transcr_ini_TU0-3645_cplx. tscr_ini_TU0-3645, no gene assigned.
- GreA_mono + GreB_mono + Mfd_mono + NusA_mono + NusG_mono + Rho_hexa + RpoZ_mono + transcr_ini_TU0-3645_cplx <-> transcr_elo_TU0-3645_cplx. tscr_elo_TU0-3645_ini_rho_dep, no gene assigned.
- 1135 ATP C10H12N5O13P3 + 1479 CTP C9H12N3O14P3 + 1581 GTP C10H12N5O14P3 + 3 H2O + transcr_elo_TU0-3645_cplx + 1293 UTP C9H11N2O15P3 -> GreA_mono_inact + GreB_mono_inact + Mfd_mono_inact + NusA_mono_inact + NusG_mono_inact + Rho_hexa_inact + RpoZ_mono_inact + TU0-3645_DNA_neu + TU0-3645_mRNA + 3 ADP C10H12N5O10P2 + 3 H+ + hRNAP_inact + 3 Phosphate + 5485 Diphosphate. tscr_elo_term_TU0-3645_rho_dep, no gene assigned.
- TU0-3645_DNA_neu -> TU0-3645_DNA_act. TU0-3645_DNA_act_bind, no gene assigned.
- RNase_III_dim + TU0-3645_mRNA <-> TU0-3645_mRNA_cleav_cplx. TU0-3645_cleavage_cplx, no gene assigned.
- TU0-3645_mRNA_cleav_cplx + 63 H2O -> RNase_III_dim_inact + 14 AMP C10H12N5O7P + b1006_mRNA + b1007_mRNA + b1008_mRNA + b1009_mRNA + b1010_mRNA + b1011_mRNA + b1012_mRNA + 13 CMP C9H12N3O8P + 19 GMP C10H12N5O8P + 63 H+ + 11 UMP C9H11N2O9P. TU0-3645_cleavage, no gene assigned.
- b1006_mRNA -> b1006_mRNA_1. b1006_mRNA_CONV, no gene assigned.
- b1006_mRNA_1 + 13 fmet_tRNA_met + 13 H2O + 13 rib_30_ini + 13 rib_50 -> 13 IF1_inact + 13 IF2-GDP + 13 IF3_inact + 13 H+ + 13 Phosphate + rib_ini_b1006_13. tl_ini_b1006_13_rib, no gene assigned.
- b1006_mRNA_1 + fmet_tRNA_met + H2O + rib_30_ini + rib_50 -> IF1_inact + IF2-GDP + IF3_inact + H+ + Phosphate + rib_ini_b1006_1. tl_ini_b1006_1_rib, no gene assigned.
- b1006_mRNA_1 + 26 fmet_tRNA_met + 26 H2O + 26 rib_30_ini + 26 rib_50 -> 26 IF1_inact + 26 IF2-GDP + 26 IF3_inact + 26 H+ + 26 Phosphate + rib_ini_b1006_26. tl_ini_b1006_26_rib, no gene assigned.
- b1007_mRNA -> b1007_mRNA_1. b1007_mRNA_CONV, no gene assigned.
- b1007_mRNA_1 + fmet_tRNA_met + H2O + rib_30_ini + rib_50 -> IF1_inact + IF2-GDP + IF3_inact + H+ + Phosphate + rib_ini_b1007_1. tl_ini_b1007_1_rib, no gene assigned.
- b1007_mRNA_1 + 4 fmet_tRNA_met + 4 H2O + 4 rib_30_ini + 4 rib_50 -> 4 IF1_inact + 4 IF2-GDP + 4 IF3_inact + 4 H+ + 4 Phosphate + rib_ini_b1007_4. tl_ini_b1007_4_rib, no gene assigned.
- b1007_mRNA_1 + 9 fmet_tRNA_met + 9 H2O + 9 rib_30_ini + 9 rib_50 -> 9 IF1_inact + 9 IF2-GDP + 9 IF3_inact + 9 H+ + 9 Phosphate + rib_ini_b1007_9. tl_ini_b1007_9_rib, no gene assigned.
- b1008_mRNA -> b1008_mRNA_1. b1008_mRNA_CONV, no gene assigned.
- b1008_mRNA_1 + 11 fmet_tRNA_met + 11 H2O + 11 rib_30_ini + 11 rib_50 -> 11 IF1_inact + 11 IF2-GDP + 11 IF3_inact + 11 H+ + 11 Phosphate + rib_ini_b1008_11. tl_ini_b1008_11_rib, no gene assigned.
- b1008_mRNA_1 + fmet_tRNA_met + H2O + rib_30_ini + rib_50 -> IF1_inact + IF2-GDP + IF3_inact + H+ + Phosphate + rib_ini_b1008_1. tl_ini_b1008_1_rib, no gene assigned.
- b1008_mRNA_1 + 5 fmet_tRNA_met + 5 H2O + 5 rib_30_ini + 5 rib_50 -> 5 IF1_inact + 5 IF2-GDP + 5 IF3_inact + 5 H+ + 5 Phosphate + rib_ini_b1008_5. tl_ini_b1008_5_rib, no gene assigned.
- b1009_mRNA -> b1009_mRNA_1. b1009_mRNA_CONV, no gene assigned.
- b1009_mRNA_1 + 15 fmet_tRNA_met + 15 H2O + 15 rib_30_ini + 15 rib_50 -> 15 IF1_inact + 15 IF2-GDP + 15 IF3_inact + 15 H+ + 15 Phosphate + rib_ini_b1009_15. tl_ini_b1009_15_rib, no gene assigned.
- b1009_mRNA_1 + fmet_tRNA_met + H2O + rib_30_ini + rib_50 -> IF1_inact + IF2-GDP + IF3_inact + H+ + Phosphate + rib_ini_b1009_1. tl_ini_b1009_1_rib, no gene assigned.
- b1009_mRNA_1 + 7 fmet_tRNA_met + 7 H2O + 7 rib_30_ini + 7 rib_50 -> 7 IF1_inact + 7 IF2-GDP + 7 IF3_inact + 7 H+ + 7 Phosphate + rib_ini_b1009_7. tl_ini_b1009_7_rib, no gene assigned.
- b1010_mRNA -> b1010_mRNA_1. b1010_mRNA_CONV, no gene assigned.
- b1010_mRNA_1 + fmet_tRNA_met + H2O + rib_30_ini + rib_50 -> IF1_inact + IF2-GDP + IF3_inact + H+ + Phosphate + rib_ini_b1010_1. tl_ini_b1010_1_rib, no gene assigned.
- b1010_mRNA_1 + 3 fmet_tRNA_met + 3 H2O + 3 rib_30_ini + 3 rib_50 -> 3 IF1_inact + 3 IF2-GDP + 3 IF3_inact + 3 H+ + 3 Phosphate + rib_ini_b1010_3. tl_ini_b1010_3_rib, no gene assigned.
- b1010_mRNA_1 + 7 fmet_tRNA_met + 7 H2O + 7 rib_30_ini + 7 rib_50 -> 7 IF1_inact + 7 IF2-GDP + 7 IF3_inact + 7 H+ + 7 Phosphate + rib_ini_b1010_7. tl_ini_b1010_7_rib, no gene assigned.
- b1011_mRNA -> b1011_mRNA_1. b1011_mRNA_CONV, no gene assigned.
- b1011_mRNA_1 + 13 fmet_tRNA_met + 13 H2O + 13 rib_30_ini + 13 rib_50 -> 13 IF1_inact + 13 IF2-GDP + 13 IF3_inact + 13 H+ + 13 Phosphate + rib_ini_b1011_13. tl_ini_b1011_13_rib, no gene assigned.
- b1011_mRNA_1 + fmet_tRNA_met + H2O + rib_30_ini + rib_50 -> IF1_inact + IF2-GDP + IF3_inact + H+ + Phosphate + rib_ini_b1011_1. tl_ini_b1011_1_rib, no gene assigned.
- b1011_mRNA_1 + 6 fmet_tRNA_met + 6 H2O + 6 rib_30_ini + 6 rib_50 -> 6 IF1_inact + 6 IF2-GDP + 6 IF3_inact + 6 H+ + 6 Phosphate + rib_ini_b1011_6. tl_ini_b1011_6_rib, no gene assigned.
- b1012_mRNA -> b1012_mRNA_1. b1012_mRNA_CONV, no gene assigned.
- b1012_mRNA_1 + 11 fmet_tRNA_met + 11 H2O + 11 rib_30_ini + 11 rib_50 -> 11 IF1_inact + 11 IF2-GDP + 11 IF3_inact + 11 H+ + 11 Phosphate + rib_ini_b1012_11. tl_ini_b1012_11_rib, no gene assigned.
- b1012_mRNA_1 + fmet_tRNA_met + H2O + rib_30_ini + rib_50 -> IF1_inact + IF2-GDP + IF3_inact + H+ + Phosphate + rib_ini_b1012_1. tl_ini_b1012_1_rib, no gene assigned.
- b1012_mRNA_1 + 22 fmet_tRNA_met + 22 H2O + 22 rib_30_ini + 22 rib_50 -> 22 IF1_inact + 22 IF2-GDP + 22 IF3_inact + 22 H+ + 22 Phosphate + rib_ini_b1012_22. tl_ini_b1012_22_rib, no gene assigned.
- RNAP_54 + TU0-3721_DNA_act + 7 ATP C10H12N5O13P3 + 4 CTP C9H12N3O14P3 + 2 GTP C10H12N5O14P3 + 3 UTP C9H11N2O15P3 -> RpoN_mono_inact + 15 Diphosphate + transcr_ini_TU0-3721_cplx. tscr_ini_TU0-3721, no gene assigned.
- GreA_mono + GreB_mono + Mfd_mono + NusA_mono + NusG_mono + Rho_hexa + RpoZ_mono + transcr_ini_TU0-3721_cplx <-> transcr_elo_TU0-3721_cplx. tscr_elo_TU0-3721_ini_rho_dep, no gene assigned.
- 866 ATP C10H12N5O13P3 + 1100 CTP C9H12N3O14P3 + 1188 GTP C10H12N5O14P3 + 3 H2O + transcr_elo_TU0-3721_cplx + 952 UTP C9H11N2O15P3 -> GreA_mono_inact + GreB_mono_inact + Mfd_mono_inact + NusA_mono_inact + NusG_mono_inact + Rho_hexa_inact + RpoZ_mono_inact + TU0-3721_DNA_neu + TU0-3721_mRNA + 3 ADP C10H12N5O10P2 + 3 H+ + hRNAP_inact + 3 Phosphate + 4103 Diphosphate. tscr_elo_term_TU0-3721_rho_dep, no gene assigned.
- TU0-3721_DNA_neu -> TU0-3721_DNA_act. TU0-3721_DNA_act_bind, no gene assigned.
- RNase_III_dim + TU0-3721_mRNA <-> TU0-3721_mRNA_cleav_cplx. TU0-3721_cleavage_cplx, no gene assigned.
- TU0-3721_mRNA_cleav_cplx + 201 H2O -> RNase_III_dim_inact + 49 AMP C10H12N5O7P + b4067_v1_mRNA + b4068_v1_mRNA + b4069_v1_mRNA + 54 CMP C9H12N3O8P + 52 GMP C10H12N5O8P + 201 H+ + 44 UMP C9H11N2O9P. TU0-3721_cleavage, no gene assigned.
- b4067_v1_mRNA -> b4067_mRNA_1. b4067_v1_mRNA_CONV, no gene assigned.
- b4067_mRNA_1 + 16 fmet_tRNA_met + 16 H2O + 16 rib_30_ini + 16 rib_50 -> 16 IF1_inact + 16 IF2-GDP + 16 IF3_inact + 16 H+ + 16 Phosphate + rib_ini_b4067_16. tl_ini_b4067_16_rib, no gene assigned.
- b4067_mRNA_1 + fmet_tRNA_met + H2O + rib_30_ini + rib_50 -> IF1_inact + IF2-GDP + IF3_inact + H+ + Phosphate + rib_ini_b4067_1. tl_ini_b4067_1_rib, no gene assigned.
- b4067_mRNA_1 + 32 fmet_tRNA_met + 32 H2O + 32 rib_30_ini + 32 rib_50 -> 32 IF1_inact + 32 IF2-GDP + 32 IF3_inact + 32 H+ + 32 Phosphate + rib_ini_b4067_32. tl_ini_b4067_32_rib, no gene assigned.
- b4068_v1_mRNA -> b4068_mRNA_1. b4068_v1_mRNA_CONV, no gene assigned.
- b4068_mRNA_1 + fmet_tRNA_met + H2O + rib_30_ini + rib_50 -> IF1_inact + IF2-GDP + IF3_inact + H+ + Phosphate + rib_ini_b4068_1. tl_ini_b4068_1_rib, no gene assigned.
- b4068_mRNA_1 + 3 fmet_tRNA_met + 3 H2O + 3 rib_30_ini + 3 rib_50 -> 3 IF1_inact + 3 IF2-GDP + 3 IF3_inact + 3 H+ + 3 Phosphate + rib_ini_b4068_3. tl_ini_b4068_3_rib, no gene assigned.
- b4068_mRNA_1 + 6 fmet_tRNA_met + 6 H2O + 6 rib_30_ini + 6 rib_50 -> 6 IF1_inact + 6 IF2-GDP + 6 IF3_inact + 6 H+ + 6 Phosphate + rib_ini_b4068_6. tl_ini_b4068_6_rib, no gene assigned.
- b4069_v1_mRNA -> b4069_mRNA_1. b4069_v1_mRNA_CONV, no gene assigned.
- b4069_mRNA_1 + 19 fmet_tRNA_met + 19 H2O + 19 rib_30_ini + 19 rib_50 -> 19 IF1_inact + 19 IF2-GDP + 19 IF3_inact + 19 H+ + 19 Phosphate + rib_ini_b4069_19. tl_ini_b4069_19_rib, no gene assigned.
- b4069_mRNA_1 + fmet_tRNA_met + H2O + rib_30_ini + rib_50 -> IF1_inact + IF2-GDP + IF3_inact + H+ + Phosphate + rib_ini_b4069_1. tl_ini_b4069_1_rib, no gene assigned.
- b4069_mRNA_1 + 38 fmet_tRNA_met + 38 H2O + 38 rib_30_ini + 38 rib_50 -> 38 IF1_inact + 38 IF2-GDP + 38 IF3_inact + 38 H+ + 38 Phosphate + rib_ini_b4069_38. tl_ini_b4069_38_rib, no gene assigned.
- RNAP_54 + TU0-4403_DNA_act + 3 ATP C10H12N5O13P3 + 3 CTP C9H12N3O14P3 + 6 GTP C10H12N5O14P3 + 4 UTP C9H11N2O15P3 -> RpoN_mono_inact + 15 Diphosphate + transcr_ini_TU0-4403_cplx. tscr_ini_TU0-4403, no gene assigned.
- GreA_mono + GreB_mono + Mfd_mono + NusA_mono + NusG_mono + Rho_hexa + RpoZ_mono + transcr_ini_TU0-4403_cplx <-> transcr_elo_TU0-4403_cplx. tscr_elo_TU0-4403_ini_rho_dep, no gene assigned.
- 336 ATP C10H12N5O13P3 + 263 CTP C9H12N3O14P3 + 259 GTP C10H12N5O14P3 + 3 H2O + transcr_elo_TU0-4403_cplx + 383 UTP C9H11N2O15P3 -> GreA_mono_inact + GreB_mono_inact + Mfd_mono_inact + NusA_mono_inact + NusG_mono_inact + Rho_hexa_inact + RpoZ_mono_inact + TU0-4403_DNA_neu + 3 ADP C10H12N5O10P2 + b1250_mRNA + 3 H+ + hRNAP_inact + 3 Phosphate + 1238 Diphosphate. tscr_elo_term_TU0-4403_rho_dep, no gene assigned.
- TU0-4403_DNA_neu -> TU0-4403_DNA_act. TU0-4403_DNA_act_bind, no gene assigned.
- b1250_mRNA -> b1250_mRNA_1. b1250_mRNA_CONV, no gene assigned.